A KEGG organism pathway
Organism: Rhodophyticola sp. CCM32 (Prokaryotes > Bacteria > Alphaproteobacteria > Rhodophyticola) (part 1 of 8)
Genes are placed on KEGG's reference pathway by orthology. The organism may not use every step.

[Reaction sequence 1]
1) Acetyl-[acyl-carrier protein] + Malonyl-[acyl-carrier protein] <=> Acetoacetyl-[acp]. Acetyl-[acyl-carrier protein] + Malonyl-[acyl-carrier protein] <=> Acetoacetyl-[acp] + CO2 + Acyl-carrier protein (R04355, EC 2.3.1.179, 2.3.1.41). Catalysed by 3-oxoacyl-[acyl-carrier-protein] synthase I: E2K80_03175; 3-oxoacyl-[acyl-carrier-protein] synthase II: fabF (E2K80_03045).
2) Acetoacetyl-[acp] <=> (3R)-3-Hydroxybutanoyl-[acyl-carrier protein]. (3R)-3-Hydroxybutanoyl-[acyl-carrier protein] + NADP+ <=> Acetoacetyl-[acp] + NADPH + H+ (R04533, EC 1.1.1.100). Catalysed by 3-oxoacyl-[acyl-carrier protein] reductase: E2K80_00425, fabG (E2K80_03035), E2K80_03360, E2K80_04990, E2K80_06410, E2K80_06900, E2K80_12100.
3) (3R)-3-Hydroxybutanoyl-[acyl-carrier protein] <=> But-2-enoyl-[acyl-carrier protein]. (3R)-3-Hydroxybutanoyl-[acyl-carrier protein] <=> But-2-enoyl-[acyl-carrier protein] + H2O (R04428, EC 4.2.1.59). Catalysed by 3-hydroxyacyl-[acyl-carrier protein] dehydratase / trans-2-decenoyl-[acyl-carrier protein] isomerase: fabA (E2K80_03170); 3-hydroxyacyl-[acyl-carrier-protein] dehydratase: fabZ (E2K80_07180).
4) But-2-enoyl-[acyl-carrier protein] <=> Butyryl-[acp]. Butyryl-[acp] + NAD+ <=> But-2-enoyl-[acyl-carrier protein] + NADH + H+ (R04429, EC 1.3.1.9). Catalysed by enoyl-[acyl-carrier protein] reductase I: E2K80_03180, fabI (E2K80_06760). Alternatively: Butyryl-[acp] + NADP+ <=> But-2-enoyl-[acyl-carrier protein] + NADPH + H+ (R04430, EC 1.3.1.10). Catalysed by enoyl-[acyl-carrier protein] reductase I: E2K80_03180, fabI.
5) Butyryl-[acp] + Malonyl-[acyl-carrier protein] <=> 3-Oxohexanoyl-[acp]. Butyryl-[acp] + Malonyl-[acyl-carrier protein] <=> 3-Oxohexanoyl-[acp] + CO2 + Acyl-carrier protein (R04952, EC 2.3.1.179, 2.3.1.41). Catalysed by 3-oxoacyl-[acyl-carrier-protein] synthase I: E2K80_03175; 3-oxoacyl-[acyl-carrier-protein] synthase II: fabF.
6) 3-Oxohexanoyl-[acp] <=> (3R)-3-Hydroxyhexanoyl-[acyl-carrier protein]. (3R)-3-Hydroxyhexanoyl-[acyl-carrier protein] + NADP+ <=> 3-Oxohexanoyl-[acp] + NADPH + H+ (R04953, EC 1.1.1.100). Catalysed by 3-oxoacyl-[acyl-carrier protein] reductase: E2K80_00425, fabG, E2K80_03360, E2K80_04990, E2K80_06410, E2K80_06900, E2K80_12100.
7) (3R)-3-Hydroxyhexanoyl-[acyl-carrier protein] <=> trans-Hex-2-enoyl-[acp]. (3R)-3-Hydroxyhexanoyl-[acyl-carrier protein] <=> trans-Hex-2-enoyl-[acp] + H2O (R04954, EC 4.2.1.59). Catalysed by 3-hydroxyacyl-[acyl-carrier protein] dehydratase / trans-2-decenoyl-[acyl-carrier protein] isomerase: fabA; 3-hydroxyacyl-[acyl-carrier-protein] dehydratase: fabZ.
8) trans-Hex-2-enoyl-[acp] <=> Hexanoyl-[acp]. Hexanoyl-[acp] + NAD+ <=> trans-Hex-2-enoyl-[acp] + NADH + H+ (R04955, EC 1.3.1.9). Catalysed by enoyl-[acyl-carrier protein] reductase I: E2K80_03180, fabI. Alternatively: Hexanoyl-[acp] + NADP+ <=> trans-Hex-2-enoyl-[acp] + NADPH + H+ (R04956, EC 1.3.1.10). Catalysed by enoyl-[acyl-carrier protein] reductase I: E2K80_03180, fabI.
9) Hexanoyl-[acp] + Malonyl-[acyl-carrier protein] <=> 3-Oxooctanoyl-[acp]. Hexanoyl-[acp] + Malonyl-[acyl-carrier protein] <=> 3-Oxooctanoyl-[acp] + CO2 + Acyl-carrier protein (R04957, EC 2.3.1.179, 2.3.1.41). Catalysed by 3-oxoacyl-[acyl-carrier-protein] synthase I: E2K80_03175; 3-oxoacyl-[acyl-carrier-protein] synthase II: fabF.
10) 3-Oxooctanoyl-[acp] <=> (3R)-3-Hydroxyoctanoyl-[acyl-carrier protein]. (3R)-3-Hydroxyoctanoyl-[acyl-carrier protein] + NADP+ <=> 3-Oxooctanoyl-[acp] + NADPH + H+ (R04536, EC 1.1.1.100). Catalysed by 3-oxoacyl-[acyl-carrier protein] reductase: E2K80_00425, fabG, E2K80_03360, E2K80_04990, E2K80_06410, E2K80_06900, E2K80_12100.
11) (3R)-3-Hydroxyoctanoyl-[acyl-carrier protein] <=> trans-Oct-2-enoyl-[acp]. (3R)-3-Hydroxyoctanoyl-[acyl-carrier protein] <=> trans-Oct-2-enoyl-[acp] + H2O (R04537, EC 4.2.1.59). Catalysed by 3-hydroxyacyl-[acyl-carrier protein] dehydratase / trans-2-decenoyl-[acyl-carrier protein] isomerase: fabA; 3-hydroxyacyl-[acyl-carrier-protein] dehydratase: fabZ.
12) trans-Oct-2-enoyl-[acp] <=> Octanoyl-[acp]. Octanoyl-[acp] + NAD+ <=> trans-Oct-2-enoyl-[acp] + NADH + H+ (R04958, EC 1.3.1.9). Catalysed by enoyl-[acyl-carrier protein] reductase I: E2K80_03180, fabI. Alternatively: Octanoyl-[acp] + NADP+ <=> trans-Oct-2-enoyl-[acp] + NADPH + H+ (R04959, EC 1.3.1.10). Catalysed by enoyl-[acyl-carrier protein] reductase I: E2K80_03180, fabI.
13) Octanoyl-[acp] + Malonyl-[acyl-carrier protein] <=> 3-Oxodecanoyl-[acp]. Octanoyl-[acp] + Malonyl-[acyl-carrier protein] <=> 3-Oxodecanoyl-[acp] + CO2 + Acyl-carrier protein (R04960, EC 2.3.1.179, 2.3.1.41). Catalysed by 3-oxoacyl-[acyl-carrier-protein] synthase I: E2K80_03175; 3-oxoacyl-[acyl-carrier-protein] synthase II: fabF.
14) 3-Oxodecanoyl-[acp] <=> (3R)-3-Hydroxydecanoyl-[acyl-carrier protein]. (3R)-3-Hydroxydecanoyl-[acyl-carrier protein] + NADP+ <=> 3-Oxodecanoyl-[acp] + NADPH (R04534, EC 1.1.1.100). Catalysed by 3-oxoacyl-[acyl-carrier protein] reductase: E2K80_00425, fabG, E2K80_03360, E2K80_04990, E2K80_06410, E2K80_06900, E2K80_12100.
15) (3R)-3-Hydroxydecanoyl-[acyl-carrier protein] <=> trans-Dec-2-enoyl-[acp]. (3R)-3-Hydroxydecanoyl-[acyl-carrier protein] <=> trans-Dec-2-enoyl-[acp] + H2O (R04535, EC 4.2.1.59). Catalysed by 3-hydroxyacyl-[acyl-carrier protein] dehydratase / trans-2-decenoyl-[acyl-carrier protein] isomerase: fabA; 3-hydroxyacyl-[acyl-carrier-protein] dehydratase: fabZ.
16) trans-Dec-2-enoyl-[acp] <=> Decanoyl-[acp]. Decanoyl-[acp] + NAD+ <=> trans-Dec-2-enoyl-[acp] + NADH + H+ (R04961, EC 1.3.1.9). Catalysed by enoyl-[acyl-carrier protein] reductase I: E2K80_03180, fabI. Alternatively: Decanoyl-[acp] + NADP+ <=> trans-Dec-2-enoyl-[acp] + NADPH + H+ (R04962, EC 1.3.1.10). Catalysed by enoyl-[acyl-carrier protein] reductase I: E2K80_03180, fabI.
17) Decanoyl-[acp] + Malonyl-[acyl-carrier protein] <=> 3-Oxododecanoyl-[acp]. Decanoyl-[acp] + Malonyl-[acyl-carrier protein] <=> 3-Oxododecanoyl-[acp] + CO2 + Acyl-carrier protein (R04963, EC 2.3.1.179, 2.3.1.41). Catalysed by 3-oxoacyl-[acyl-carrier-protein] synthase I: E2K80_03175; 3-oxoacyl-[acyl-carrier-protein] synthase II: fabF.
18) 3-Oxododecanoyl-[acp] <=> (3R)-3-Hydroxydodecanoyl-[acyl-carrier protein]. (3R)-3-Hydroxydodecanoyl-[acyl-carrier protein] + NADP+ <=> 3-Oxododecanoyl-[acp] + NADPH + H+ (R04964, EC 1.1.1.100). Catalysed by 3-oxoacyl-[acyl-carrier protein] reductase: E2K80_00425, fabG, E2K80_03360, E2K80_04990, E2K80_06410, E2K80_06900, E2K80_12100.
19) (3R)-3-Hydroxydodecanoyl-[acyl-carrier protein] <=> trans-Dodec-2-enoyl-[acp]. (3R)-3-Hydroxydodecanoyl-[acyl-carrier protein] <=> trans-Dodec-2-enoyl-[acp] + H2O (R04965, EC 4.2.1.59). Catalysed by 3-hydroxyacyl-[acyl-carrier protein] dehydratase / trans-2-decenoyl-[acyl-carrier protein] isomerase: fabA; 3-hydroxyacyl-[acyl-carrier-protein] dehydratase: fabZ.
20) trans-Dodec-2-enoyl-[acp] <=> Dodecanoyl-[acyl-carrier protein]. Dodecanoyl-[acyl-carrier protein] + NAD+ <=> trans-Dodec-2-enoyl-[acp] + NADH + H+ (R04724, EC 1.3.1.9). Catalysed by enoyl-[acyl-carrier protein] reductase I: E2K80_03180, fabI. Alternatively: Dodecanoyl-[acyl-carrier protein] + NADP+ <=> trans-Dodec-2-enoyl-[acp] + NADPH + H+ (R04725, EC 1.3.1.10). Catalysed by enoyl-[acyl-carrier protein] reductase I: E2K80_03180, fabI.
21) Dodecanoyl-[acyl-carrier protein] + Malonyl-[acyl-carrier protein] <=> 3-Oxotetradecanoyl-[acp]. Dodecanoyl-[acyl-carrier protein] + Malonyl-[acyl-carrier protein] <=> 3-Oxotetradecanoyl-[acp] + CO2 + Acyl-carrier protein (R04726, EC 2.3.1.179, 2.3.1.41). Catalysed by 3-oxoacyl-[acyl-carrier-protein] synthase I: E2K80_03175; 3-oxoacyl-[acyl-carrier-protein] synthase II: fabF.
22) 3-Oxotetradecanoyl-[acp] <=> (3R)-3-Hydroxytetradecanoyl-[acyl-carrier protein]. (3R)-3-Hydroxytetradecanoyl-[acyl-carrier protein] + NADP+ <=> 3-Oxotetradecanoyl-[acp] + NADPH + H+ (R04566, EC 1.1.1.100). Catalysed by 3-oxoacyl-[acyl-carrier protein] reductase: E2K80_00425, fabG, E2K80_03360, E2K80_04990, E2K80_06410, E2K80_06900, E2K80_12100.
23) (3R)-3-Hydroxytetradecanoyl-[acyl-carrier protein] <=> trans-Tetradec-2-enoyl-[acp]. (3R)-3-Hydroxytetradecanoyl-[acyl-carrier protein] <=> trans-Tetradec-2-enoyl-[acp] + H2O (R04568, EC 4.2.1.59). Catalysed by 3-hydroxyacyl-[acyl-carrier protein] dehydratase / trans-2-decenoyl-[acyl-carrier protein] isomerase: fabA; 3-hydroxyacyl-[acyl-carrier-protein] dehydratase: fabZ.
24) trans-Tetradec-2-enoyl-[acp] <=> Tetradecanoyl-[acp]. Tetradecanoyl-[acp] + NAD+ <=> trans-Tetradec-2-enoyl-[acp] + NADH + H+ (R04966, EC 1.3.1.9). Catalysed by enoyl-[acyl-carrier protein] reductase I: E2K80_03180, fabI. Alternatively: Tetradecanoyl-[acp] + NADP+ <=> trans-Tetradec-2-enoyl-[acp] + NADPH + H+ (R04967, EC 1.3.1.10). Catalysed by enoyl-[acyl-carrier protein] reductase I: E2K80_03180, fabI.
25) Tetradecanoyl-[acp] + Malonyl-[acyl-carrier protein] <=> 3-Oxohexadecanoyl-[acp]. Tetradecanoyl-[acp] + Malonyl-[acyl-carrier protein] <=> 3-Oxohexadecanoyl-[acp] + CO2 + Acyl-carrier protein (R04968, EC 2.3.1.179, 2.3.1.41). Catalysed by 3-oxoacyl-[acyl-carrier-protein] synthase I: E2K80_03175; 3-oxoacyl-[acyl-carrier-protein] synthase II: fabF.
26) 3-Oxohexadecanoyl-[acp] <=> (3R)-3-Hydroxypalmitoyl-[acyl-carrier protein]. (3R)-3-Hydroxypalmitoyl-[acyl-carrier protein] + NADP+ <=> 3-Oxohexadecanoyl-[acp] + NADPH + H+ (R04543, EC 1.1.1.100). Catalysed by 3-oxoacyl-[acyl-carrier protein] reductase: E2K80_00425, fabG, E2K80_03360, E2K80_04990, E2K80_06410, E2K80_06900, E2K80_12100.
27) (3R)-3-Hydroxypalmitoyl-[acyl-carrier protein] <=> trans-Hexadec-2-enoyl-[acp]. (3R)-3-Hydroxypalmitoyl-[acyl-carrier protein] <=> trans-Hexadec-2-enoyl-[acp] + H2O (R04544, EC 4.2.1.59). Catalysed by 3-hydroxyacyl-[acyl-carrier protein] dehydratase / trans-2-decenoyl-[acyl-carrier protein] isomerase: fabA; 3-hydroxyacyl-[acyl-carrier-protein] dehydratase: fabZ.
28) trans-Hexadec-2-enoyl-[acp] <=> Hexadecanoyl-[acp]. Hexadecanoyl-[acp] + NAD+ <=> trans-Hexadec-2-enoyl-[acp] + NADH + H+ (R04969, EC 1.3.1.9). Catalysed by enoyl-[acyl-carrier protein] reductase I: E2K80_03180, fabI. Alternatively: Hexadecanoyl-[acp] + NADP+ <=> trans-Hexadec-2-enoyl-[acp] + NADPH + H+ (R04970, EC 1.3.1.10). Catalysed by enoyl-[acyl-carrier protein] reductase I: E2K80_03180, fabI.

[Reaction sequence 2]
1) Acetyl-CoA <=> Acetoacetyl-CoA. 2 Acetyl-CoA <=> CoA + Acetoacetyl-CoA (R00238, EC 2.3.1.9). Catalysed by acetyl-CoA C-acetyltransferase: E2K80_03545, E2K80_12880, E2K80_14910, E2K80_15450, E2K80_16730.
2) Acetoacetyl-CoA <=> (R)-3-Hydroxybutanoyl-CoA. (R)-3-Hydroxybutanoyl-CoA + NADP+ <=> Acetoacetyl-CoA + NADPH + H+ (R01977, EC 1.1.1.36). Catalysed by acetoacetyl-CoA reductase: phbB (E2K80_16735).
3) (R)-3-Hydroxybutanoyl-CoA <=> Crotonoyl-CoA. (R)-3-Hydroxybutanoyl-CoA <=> Crotonoyl-CoA + H2O (R03027, EC 4.2.1.55). Catalysed by 3-hydroxybutyryl-CoA dehydratase: E2K80_10870.
4) Crotonoyl-CoA <=> (2S)-Ethylmalonyl-CoA. (2S)-Ethylmalonyl-CoA + NADP+ <=> Crotonoyl-CoA + CO2 + NADPH + H+ (R09291, EC 1.3.1.85). Catalysed by crotonyl-CoA carboxylase/reductase: ccrA (E2K80_14180).
5) (2S)-Ethylmalonyl-CoA <=> (2R)-Ethylmalonyl-CoA (R09979, EC 5.1.99.1). Catalysed by methylmalonyl-CoA/ethylmalonyl-CoA epimerase: E2K80_03725, mce (E2K80_10395).
6) (2R)-Ethylmalonyl-CoA <=> (2S)-Methylsuccinyl-CoA (R09292, EC 5.4.99.63). Catalysed by ethylmalonyl-CoA mutase: E2K80_01925.
7) (2S)-Methylsuccinyl-CoA <=> 2-Methylfumaryl-CoA. (2S)-Methylsuccinyl-CoA + Electron-transferring flavoprotein <=> 2-Methylfumaryl-CoA + Reduced electron-transferring flavoprotein (R09293, EC 1.3.8.12). Catalysed by (2S)-methylsuccinyl-CoA dehydrogenase: E2K80_17425.
8) 2-Methylfumaryl-CoA <=> L-erythro-3-Methylmalyl-CoA. L-erythro-3-Methylmalyl-CoA <=> 2-Methylfumaryl-CoA + H2O (R05076, EC 4.2.1.148). Catalysed by 2-methylfumaryl-CoA hydratase: E2K80_01980.
9) L-erythro-3-Methylmalyl-CoA <=> Propanoyl-CoA + Glyoxylate. Propanoyl-CoA + Glyoxylate <=> L-erythro-3-Methylmalyl-CoA (R00934, EC 4.1.3.24). Catalysed by malyl-CoA/(S)-citramalyl-CoA lyase: E2K80_13755.
10) Glyoxylate <=> L-Malyl-CoA. L-Malyl-CoA <=> Acetyl-CoA + Glyoxylate (R00473, EC 4.1.3.24). Catalysed by malyl-CoA/(S)-citramalyl-CoA lyase: E2K80_13755.
11) L-Malyl-CoA <=> (S)-Malate. L-Malyl-CoA + H2O <=> (S)-Malate + CoA (R10612, EC 3.1.2.30). Catalysed by (3S)-malyl-CoA thioesterase: E2K80_01990.
12) From the product of step 9: Propanoyl-CoA <=> (S)-Methylmalonyl-CoA. ATP + Propanoyl-CoA + HCO3- <=> ADP + Orthophosphate + (S)-Methylmalonyl-CoA (R01859, EC 6.4.1.3). Catalysed by propionyl-CoA carboxylase alpha subunit: E2K80_10140; propionyl-CoA carboxylase beta subunit: E2K80_10170.
13) (S)-Methylmalonyl-CoA <=> (R)-Methylmalonyl-CoA. (R)-Methylmalonyl-CoA <=> (S)-Methylmalonyl-CoA (R02765, EC 5.1.99.1). Catalysed by methylmalonyl-CoA/ethylmalonyl-CoA epimerase: E2K80_03725, mce.
14) (R)-Methylmalonyl-CoA <=> Succinyl-CoA (R00833, EC 5.4.99.2). Catalysed by methylmalonyl-CoA mutase: scpA (E2K80_10125).

[Reaction sequence 3]
1) beta-D-Glucose 6-phosphate <=> D-Glucono-1,5-lactone 6-phosphate. beta-D-Glucose 6-phosphate + NADP+ <=> D-Glucono-1,5-lactone 6-phosphate + NADPH + H+ (R02736, EC 1.1.1.363, 1.1.1.49). Catalysed by glucose-6-phosphate 1-dehydrogenase: zwf (E2K80_07625). Alternatively: beta-D-Glucose 6-phosphate + NAD+ <=> D-Glucono-1,5-lactone 6-phosphate + NADH + H+ (R10907, EC 1.1.1.363). Catalysed by glucose-6-phosphate 1-dehydrogenase: zwf.
2) D-Glucono-1,5-lactone 6-phosphate <=> 6-Phospho-D-gluconate. D-Glucono-1,5-lactone 6-phosphate + H2O <=> 6-Phospho-D-gluconate (R02035, EC 3.1.1.31). Catalysed by 6-phosphogluconolactonase: pgl (E2K80_07620).
3) 6-Phospho-D-gluconate <=> D-Ribulose 5-phosphate. 6-Phospho-D-gluconate + NADP+ <=> D-Ribulose 5-phosphate + CO2 + NADPH + H+ (R01528, EC 1.1.1.44). Catalysed by 6-phosphogluconate dehydrogenase: gndA (E2K80_17565). Alternatively: 6-Phospho-D-gluconate + NAD+ <=> D-Ribulose 5-phosphate + CO2 + NADH + H+ (R10221, EC 1.1.1.343). Catalysed by 6-phosphogluconate dehydrogenase: gndA.
4) D-Ribulose 5-phosphate <=> D-Xylulose 5-phosphate (R01529, EC 5.1.3.1). Catalysed by ribulose-phosphate 3-epimerase: E2K80_14175.
5) From the product of step 3: D-Ribulose 5-phosphate <=> D-Ribose 5-phosphate. D-Ribose 5-phosphate <=> D-Ribulose 5-phosphate (R01056, EC 5.3.1.6). Catalysed by ribose 5-phosphate isomerase A: rpiA (E2K80_13570).
6) D-Ribose 5-phosphate + D-Xylulose 5-phosphate <=> Sedoheptulose 7-phosphate + D-Glyceraldehyde 3-phosphate. Sedoheptulose 7-phosphate + D-Glyceraldehyde 3-phosphate <=> D-Ribose 5-phosphate + D-Xylulose 5-phosphate (R01641, EC 2.2.1.1). Catalysed by transketolase: tkt (E2K80_02915), E2K80_13615, E2K80_13620.
7) Sedoheptulose 7-phosphate + D-Glyceraldehyde 3-phosphate <=> D-Erythrose 4-phosphate + D-Fructose 6-phosphate (R08575, EC 2.2.1.2). Catalysed by transaldolase: fsa (E2K80_10030).
8) D-Erythrose 4-phosphate + D-Xylulose 5-phosphate <=> D-Fructose 6-phosphate + D-Glyceraldehyde 3-phosphate. D-Fructose 6-phosphate + D-Glyceraldehyde 3-phosphate <=> D-Erythrose 4-phosphate + D-Xylulose 5-phosphate (R01067, EC 2.2.1.1). Catalysed by transketolase: tkt, E2K80_13615, E2K80_13620.
9) D-Fructose 6-phosphate <=> alpha-D-Glucose 6-phosphate. alpha-D-Glucose 6-phosphate <=> D-Fructose 6-phosphate (R13199, EC 5.3.1.9). Catalysed by glucose-6-phosphate isomerase: E2K80_07615.
10) alpha-D-Glucose 6-phosphate <=> beta-D-Glucose 6-phosphate (R02739, EC 5.3.1.9). Catalysed by glucose-6-phosphate isomerase: E2K80_07615.

[Reaction sequence 4]
1) Acetyl-CoA + Oxaloacetate <=> Citrate. Citrate + CoA <=> Acetyl-CoA + H2O + Oxaloacetate (R00351, EC 2.3.3.1). Catalysed by citrate synthase: gltA (E2K80_08335).
2) Citrate <=> Isocitrate. Citrate <=> cis-Aconitate + H2O (R01325, EC 4.2.1.3). Catalysed by aconitate hydratase A / 2-methylisocitrate dehydratase: acnA (E2K80_04250). Then: Isocitrate <=> cis-Aconitate + H2O (R01900, EC 4.2.1.3). Catalysed by aconitate hydratase A / 2-methylisocitrate dehydratase: acnA. Alternatively: Citrate <=> Isocitrate (R01324, EC 4.2.1.3). Catalysed by aconitate hydratase A / 2-methylisocitrate dehydratase: acnA.
3) Isocitrate <=> 2-Oxoglutarate. Isocitrate + NADP+ <=> Oxalosuccinate + NADPH + H+ (R01899, EC 1.1.1.42). Catalysed by isocitrate dehydrogenase: E2K80_06330. Then: Oxalosuccinate <=> 2-Oxoglutarate + CO2 (R00268, EC 1.1.1.42). Catalysed by isocitrate dehydrogenase: E2K80_06330. Alternatively: Isocitrate + NADP+ <=> 2-Oxoglutarate + CO2 + NADPH + H+ (R00267, EC 1.1.1.42). Catalysed by isocitrate dehydrogenase: E2K80_06330.
4) 2-Oxoglutarate + Enzyme N6-(lipoyl)lysine => [Dihydrolipoyllysine-residue succinyltransferase] S-succinyldihydrolipoyllysine. 2-Oxoglutarate + Thiamin diphosphate <=> 3-Carboxy-1-hydroxypropyl-ThPP + CO2 (R00621, EC 1.2.4.2). Catalysed by 2-oxoglutarate dehydrogenase E1 component: E2K80_02020. Then: 3-Carboxy-1-hydroxypropyl-ThPP + Enzyme N6-(lipoyl)lysine <=> [Dihydrolipoyllysine-residue succinyltransferase] S-succinyldihydrolipoyllysine + Thiamin diphosphate (R03316, EC 1.2.4.2). Catalysed by 2-oxoglutarate dehydrogenase E1 component: E2K80_02020. Alternatively: 2-Oxoglutarate + Enzyme N6-(lipoyl)lysine <=> [Dihydrolipoyllysine-residue succinyltransferase] S-succinyldihydrolipoyllysine + CO2 (R01700, EC 1.2.4.2). Catalysed by 2-oxoglutarate dehydrogenase E1 component: E2K80_02020.
5) [Dihydrolipoyllysine-residue succinyltransferase] S-succinyldihydrolipoyllysine => Succinyl-CoA + Enzyme N6-(dihydrolipoyl)lysine. Succinyl-CoA + Enzyme N6-(dihydrolipoyl)lysine <=> CoA + [Dihydrolipoyllysine-residue succinyltransferase] S-succinyldihydrolipoyllysine (R02570, EC 2.3.1.61). Catalysed by 2-oxoglutarate dehydrogenase E2 component (dihydrolipoamide succinyltransferase): odhB (E2K80_02025).
6) Enzyme N6-(dihydrolipoyl)lysine <=> Enzyme N6-(lipoyl)lysine. Enzyme N6-(dihydrolipoyl)lysine + NAD+ <=> Enzyme N6-(lipoyl)lysine + NADH + H+ (R07618, EC 1.8.1.4). Catalysed by dihydrolipoyl dehydrogenase: lpdA (E2K80_02035), lpdA (E2K80_09785).
7) Succinyl-CoA <=> Succinate. ATP + Succinate + CoA <=> ADP + Orthophosphate + Succinyl-CoA (R00405, EC 6.2.1.5). Catalysed by succinyl-CoA synthetase alpha subunit: sucD (E2K80_02015); succinyl-CoA synthetase beta subunit: sucC (E2K80_02005).
8) Succinate <=> Fumarate. Quinone + Succinate <=> Hydroquinone + Fumarate (R02164, EC 1.3.5.1). Catalysed by succinate dehydrogenase flavoprotein subunit: E2K80_01960; succinate dehydrogenase iron-sulfur subunit: E2K80_01940; succinate dehydrogenase cytochrome b subunit: sdhC (E2K80_01970); succinate dehydrogenase membrane anchor subunit: sdhD (E2K80_01965).
9) Fumarate <=> (S)-Malate. (S)-Malate <=> Fumarate + H2O (R01082, EC 4.2.1.2). Catalysed by fumarate hydratase, class II: fumC (E2K80_08010).
10) (S)-Malate <=> Oxaloacetate. (S)-Malate + NAD+ <=> Oxaloacetate + NADH + H+ (R00342, EC 1.1.1.37). Catalysed by malate dehydrogenase: mdh (E2K80_01995).

[Reaction sequence 5]
1) Pyruvate <=> (S)-2-Acetolactate. (S)-2-Acetolactate + CO2 <=> 2 Pyruvate (R00226, EC 2.2.1.6). Catalysed by acetolactate synthase I/II/III large subunit: E2K80_05295, E2K80_06895, E2K80_07060, E2K80_08195, E2K80_09980, E2K80_17980; acetolactate synthase I/III small subunit: ilvN (E2K80_08205).
2) (S)-2-Acetolactate <=> 3-Hydroxy-3-methyl-2-oxobutanoic acid (R05071, EC 1.1.1.86). Catalysed by ketol-acid reductoisomerase: ilvC (E2K80_13485).
3) 3-Hydroxy-3-methyl-2-oxobutanoic acid => (R)-2,3-Dihydroxy-3-methylbutanoate. (R)-2,3-Dihydroxy-3-methylbutanoate + NADP+ <=> 3-Hydroxy-3-methyl-2-oxobutanoic acid + NADPH + H+ (R04440, EC 1.1.1.86). Catalysed by ketol-acid reductoisomerase: ilvC.
Alternative to steps 2-3: (S)-2-Acetolactate => (R)-2,3-Dihydroxy-3-methylbutanoate. (R)-2,3-Dihydroxy-3-methylbutanoate + NADP+ <=> (S)-2-Acetolactate + NADPH + H+ (R04439, EC 1.1.1.86). Catalysed by ketol-acid reductoisomerase: ilvC.
4) (R)-2,3-Dihydroxy-3-methylbutanoate <=> 3-Methyl-2-oxobutanoic acid. (R)-2,3-Dihydroxy-3-methylbutanoate <=> 3-Methyl-2-oxobutanoic acid + H2O (R04441, EC 4.2.1.9). Catalysed by dihydroxy-acid dehydratase: ilvD (E2K80_16255).
5) 3-Methyl-2-oxobutanoic acid <=> L-Valine. L-Valine + 2-Oxoglutarate <=> 3-Methyl-2-oxobutanoic acid + L-Glutamate (R01214, EC 2.6.1.42). Catalysed by branched-chain amino acid aminotransferase: E2K80_01820, E2K80_15780, E2K80_16420.
6) New starting compound: 2-Oxobutanoate <=> (S)-2-Aceto-2-hydroxybutanoate. Pyruvate + 2-Oxobutanoate <=> (S)-2-Aceto-2-hydroxybutanoate + CO2 (R08648, EC 2.2.1.6). Catalysed by acetolactate synthase I/II/III large subunit: E2K80_05295, E2K80_06895, E2K80_07060, E2K80_08195, E2K80_09980, E2K80_17980; acetolactate synthase I/III small subunit: ilvN.
7) (S)-2-Aceto-2-hydroxybutanoate <=> (R)-3-Hydroxy-3-methyl-2-oxopentanoate (R05069, EC 1.1.1.86). Catalysed by ketol-acid reductoisomerase: ilvC.
8) (R)-3-Hydroxy-3-methyl-2-oxopentanoate => (R)-2,3-Dihydroxy-3-methylpentanoate. (R)-2,3-Dihydroxy-3-methylpentanoate + NADP+ <=> (R)-3-Hydroxy-3-methyl-2-oxopentanoate + NADPH + H+ (R05068, EC 1.1.1.86). Catalysed by ketol-acid reductoisomerase: ilvC.
9) (R)-2,3-Dihydroxy-3-methylpentanoate <=> (S)-3-Methyl-2-oxopentanoic acid. (R)-2,3-Dihydroxy-3-methylpentanoate <=> (S)-3-Methyl-2-oxopentanoic acid + H2O (R05070, EC 4.2.1.9). Catalysed by dihydroxy-acid dehydratase: ilvD.
10) (S)-3-Methyl-2-oxopentanoic acid <=> L-Isoleucine. L-Isoleucine + 2-Oxoglutarate <=> (S)-3-Methyl-2-oxopentanoic acid + L-Glutamate (R02199, EC 2.6.1.42). Catalysed by branched-chain amino acid aminotransferase: E2K80_01820, E2K80_15780, E2K80_16420.

[Reaction sequence 6]
1) 5-Phospho-alpha-D-ribose 1-diphosphate + L-Glutamine <=> 5-Phosphoribosylamine. 5-Phosphoribosylamine + Diphosphate + L-Glutamate <=> L-Glutamine + 5-Phospho-alpha-D-ribose 1-diphosphate + H2O (R01072, EC 2.4.2.14). Catalysed by amidophosphoribosyltransferase: E2K80_02610.
2) 5-Phosphoribosylamine <=> 5'-Phosphoribosylglycinamide. ATP + 5-Phosphoribosylamine + Glycine <=> ADP + Orthophosphate + 5'-Phosphoribosylglycinamide (R04144, EC 6.3.4.13). Catalysed by phosphoribosylamine---glycine ligase: purD (E2K80_09200).
3) 5'-Phosphoribosylglycinamide <=> 5'-Phosphoribosyl-N-formylglycinamide. 10-Formyltetrahydrofolate + 5'-Phosphoribosylglycinamide <=> Tetrahydrofolate + 5'-Phosphoribosyl-N-formylglycinamide (R04325, EC 2.1.2.2). Catalysed by phosphoribosylglycinamide formyltransferase 1: E2K80_12700.
4) 5'-Phosphoribosyl-N-formylglycinamide <=> 2-(Formamido)-N1-(5'-phosphoribosyl)acetamidine. ATP + 5'-Phosphoribosyl-N-formylglycinamide + L-Glutamine + H2O <=> ADP + Orthophosphate + 2-(Formamido)-N1-(5'-phosphoribosyl)acetamidine + L-Glutamate (R04463, EC 6.3.5.3). Catalysed by phosphoribosylformylglycinamidine synthase subunit PurS: purS (E2K80_12570); phosphoribosylformylglycinamidine synthase subunit PurQ / glutaminase: purQ (E2K80_12565); phosphoribosylformylglycinamidine synthase subunit PurL: purL (E2K80_05950).
5) 2-(Formamido)-N1-(5'-phosphoribosyl)acetamidine <=> Aminoimidazole ribotide. ATP + 2-(Formamido)-N1-(5'-phosphoribosyl)acetamidine <=> ADP + Orthophosphate + Aminoimidazole ribotide (R04208, EC 6.3.3.1). Catalysed by phosphoribosylformylglycinamidine cyclo-ligase: E2K80_12705.
6) Aminoimidazole ribotide <=> 5-Carboxyamino-1-(5-phospho-D-ribosyl)imidazole. ATP + Aminoimidazole ribotide + HCO3- <=> ADP + Orthophosphate + 5-Carboxyamino-1-(5-phospho-D-ribosyl)imidazole (R07404, EC 6.3.4.18). Catalysed by 5-(carboxyamino)imidazole ribonucleotide synthase: E2K80_10795.
7) 5-Carboxyamino-1-(5-phospho-D-ribosyl)imidazole <=> 1-(5-Phospho-D-ribosyl)-5-amino-4-imidazolecarboxylate (R07405, EC 5.4.99.18). Catalysed by 5-(carboxyamino)imidazole ribonucleotide mutase: purE (E2K80_10790).
8) 1-(5-Phospho-D-ribosyl)-5-amino-4-imidazolecarboxylate <=> 1-(5'-Phosphoribosyl)-5-amino-4-(N-succinocarboxamide)-imidazole. ATP + 1-(5-Phospho-D-ribosyl)-5-amino-4-imidazolecarboxylate + L-Aspartate <=> ADP + Orthophosphate + 1-(5'-Phosphoribosyl)-5-amino-4-(N-succinocarboxamide)-imidazole (R04591, EC 6.3.2.6). Catalysed by phosphoribosylaminoimidazole-succinocarboxamide synthase: E2K80_12575.
9) 1-(5'-Phosphoribosyl)-5-amino-4-(N-succinocarboxamide)-imidazole <=> 1-(5'-Phosphoribosyl)-5-amino-4-imidazolecarboxamide. 1-(5'-Phosphoribosyl)-5-amino-4-(N-succinocarboxamide)-imidazole <=> Fumarate + 1-(5'-Phosphoribosyl)-5-amino-4-imidazolecarboxamide (R04559, EC 4.3.2.2). Catalysed by adenylosuccinate lyase: E2K80_02995.
10) 1-(5'-Phosphoribosyl)-5-amino-4-imidazolecarboxamide <=> 1-(5'-Phosphoribosyl)-5-formamido-4-imidazolecarboxamide. 10-Formyltetrahydrofolate + 1-(5'-Phosphoribosyl)-5-amino-4-imidazolecarboxamide <=> Tetrahydrofolate + 1-(5'-Phosphoribosyl)-5-formamido-4-imidazolecarboxamide (R04560, EC 2.1.2.3). Catalysed by phosphoribosylaminoimidazolecarboxamide formyltransferase / IMP cyclohydrolase: purH (E2K80_16815).
11) 1-(5'-Phosphoribosyl)-5-formamido-4-imidazolecarboxamide <=> IMP. IMP + H2O <=> 1-(5'-Phosphoribosyl)-5-formamido-4-imidazolecarboxamide (R01127, EC 3.5.4.10). Catalysed by phosphoribosylaminoimidazolecarboxamide formyltransferase / IMP cyclohydrolase: purH.

[Reaction sequence 7]
1) alpha-D-Glucose <=> alpha-D-Glucose 6-phosphate. ATP + alpha-D-Glucose <=> ADP + alpha-D-Glucose 6-phosphate (R01786, EC 2.7.1.2). Catalysed by glucokinase: E2K80_07740.
2) alpha-D-Glucose 6-phosphate <=> D-Fructose 6-phosphate. Reaction R13199 (E2K80_07615), as in step 9 of reaction sequence 3.
3) D-Fructose 6-phosphate <=> D-Fructose 1,6-bisphosphate. ATP + D-Fructose 6-phosphate <=> ADP + D-Fructose 1,6-bisphosphate (R00756, EC 2.7.1.11). Catalysed by 6-phosphofructokinase 2: E2K80_12790.
4) D-Fructose 1,6-bisphosphate <=> Glycerone phosphate + D-Glyceraldehyde 3-phosphate (R01068, EC 4.1.2.13). Catalysed by fructose-bisphosphate aldolase, class I: E2K80_02890; fructose-bisphosphate aldolase, class II: E2K80_00605.
5) Glycerone phosphate <=> D-Glyceraldehyde 3-phosphate. D-Glyceraldehyde 3-phosphate <=> Glycerone phosphate (R01015, EC 5.3.1.1). Catalysed by triosephosphate isomerase (TIM): E2K80_09745.
6) D-Glyceraldehyde 3-phosphate <=> 3-Phospho-D-glyceroyl phosphate. D-Glyceraldehyde 3-phosphate + Orthophosphate + NAD+ <=> 3-Phospho-D-glyceroyl phosphate + NADH + H+ (R01061, EC 1.2.1.12). Catalysed by glyceraldehyde 3-phosphate dehydrogenase (phosphorylating): E2K80_00630, gap (E2K80_02900), gap (E2K80_02905).
7) 3-Phospho-D-glyceroyl phosphate <=> 3-Phospho-D-glycerate. ATP + 3-Phospho-D-glycerate <=> ADP + 3-Phospho-D-glyceroyl phosphate (R01512, EC 2.7.2.3). Catalysed by phosphoglycerate kinase: E2K80_02895.
8) 3-Phospho-D-glycerate <=> 2-Phospho-D-glycerate. 2-Phospho-D-glycerate <=> 3-Phospho-D-glycerate (R01518, EC 5.4.2.12). Catalysed by 2,3-bisphosphoglycerate-independent phosphoglycerate mutase: E2K80_15390.
9) 2-Phospho-D-glycerate <=> Phosphoenolpyruvate. 2-Phospho-D-glycerate <=> Phosphoenolpyruvate + H2O (R00658, EC 4.2.1.11). Catalysed by enolase 1/2/3: E2K80_08380.
10) Phosphoenolpyruvate <=> Pyruvate. ATP + Pyruvate <=> ADP + Phosphoenolpyruvate (R00200, EC 2.7.1.40). Catalysed by pyruvate kinase: pyk (E2K80_16610).

[Reaction sequence 8]
1) L-Aspartate <=> 4-Phospho-L-aspartate. ATP + L-Aspartate <=> ADP + 4-Phospho-L-aspartate (R00480, EC 2.7.2.4). Catalysed by aspartate kinase: E2K80_01120.
2) 4-Phospho-L-aspartate <=> L-Aspartate 4-semialdehyde. L-Aspartate 4-semialdehyde + Orthophosphate + NADP+ <=> 4-Phospho-L-aspartate + NADPH + H+ (R02291, EC 1.2.1.11). Catalysed by aspartate-semialdehyde dehydrogenase: E2K80_15015.
3) L-Aspartate 4-semialdehyde <=> (2S,4S)-4-Hydroxy-2,3,4,5-tetrahydrodipicolinate. L-Aspartate 4-semialdehyde + Pyruvate <=> (2S,4S)-4-Hydroxy-2,3,4,5-tetrahydrodipicolinate + H2O (R10147, EC 4.3.3.7). Catalysed by 4-hydroxy-tetrahydrodipicolinate synthase: E2K80_03745, E2K80_04435, E2K80_16900.
4) (2S,4S)-4-Hydroxy-2,3,4,5-tetrahydrodipicolinate <=> 2,3,4,5-Tetrahydrodipicolinate. 2,3,4,5-Tetrahydrodipicolinate + NAD+ + H2O <=> (2S,4S)-4-Hydroxy-2,3,4,5-tetrahydrodipicolinate + NADH + H+ (R04198, EC 1.17.1.8). Catalysed by 4-hydroxy-tetrahydrodipicolinate reductase: E2K80_16835. Alternatively: 2,3,4,5-Tetrahydrodipicolinate + NADP+ + H2O <=> (2S,4S)-4-Hydroxy-2,3,4,5-tetrahydrodipicolinate + NADPH + H+ (R04199, EC 1.17.1.8). Catalysed by 4-hydroxy-tetrahydrodipicolinate reductase: E2K80_16835.
5) 2,3,4,5-Tetrahydrodipicolinate <=> N-Succinyl-2-L-amino-6-oxoheptanedioate. Succinyl-CoA + 2,3,4,5-Tetrahydrodipicolinate + H2O <=> CoA + N-Succinyl-2-L-amino-6-oxoheptanedioate (R04365, EC 2.3.1.117). Catalysed by 2,3,4,5-tetrahydropyridine-2,6-dicarboxylate N-succinyltransferase: dapD (E2K80_16455).
6) N-Succinyl-2-L-amino-6-oxoheptanedioate <=> N-Succinyl-LL-2,6-diaminoheptanedioate. N-Succinyl-LL-2,6-diaminoheptanedioate + 2-Oxoglutarate <=> N-Succinyl-2-L-amino-6-oxoheptanedioate + L-Glutamate (R04475, EC 2.6.1.17). Catalysed by acetylornithine/N-succinyldiaminopimelate aminotransferase: E2K80_10070.
7) N-Succinyl-LL-2,6-diaminoheptanedioate <=> LL-2,6-Diaminoheptanedioate. N-Succinyl-LL-2,6-diaminoheptanedioate + H2O <=> Succinate + LL-2,6-Diaminoheptanedioate (R02734, EC 3.5.1.18). Catalysed by succinyl-diaminopimelate desuccinylase: E2K80_12970, dapE (E2K80_13985).

This pathway is Metabolic pathways - Rhodophyticola sp. CCM32.
KEGG pathway boo01100
Class: Pathway map
